One subsystem of Citrobacter_youngae_Metacyc (JunGeng/Microbiota-D3), a genome-scale metabolic model of Citrobacter youngae: 5 reactions and 6 genes.

reaction | equation | compartment | EC | gene rule | PMID
mutarotase;galactose-1-epimerase;Aldose 1-epimerase;aldose-1-epimerase | beta-D-galactopyranose <-> alpha-D-galactopyranose | system | 5.1.3.3 | WP_124021282.1 | -
galactokinase | alpha-D-galactopyranose + ATP <-> ADP + alpha-D-galactose 1-phosphate + H+ | system | 2.7.1.6 | WP_124021281.1 | -
galactose-1-phosphate uridylyltransferase;galactose 1-phosphate uridyl transferase;UDP-glucose:alpha-D-galactose-1-phosphate uridylyltransferase | UDP-alpha-D-glucose + alpha-D-galactose 1-phosphate <-> UDP-alpha-D-galactose + alpha-D-glucopyranose 1-phosphate | system | 2.7.7.12 | WP_101741883.1 | -
UDP-glucose 4-epimerase;UDP-galactose 4-epimerase;UDP-D-glucose/UDP-D-galactose 4-epimerase;UDP-glucose-4-epimerase | UDP-alpha-D-glucose <-> UDP-alpha-D-galactose | system | 5.1.3.2 | galE or WP_061068412.1 | -
phosphoglucomutase;alpha-phosphoglucomutase | alpha-D-glucopyranose 1-phosphate <-> D-glucose-6-phosphate | system | 5.4.2.2 | WP_124021300.1 | -

Genes: WP_101741883.1, WP_124021281.1, WP_124021282.1, galE, WP_061068412.1, WP_124021300.1

Subsystem: D-galactose degradation I (Leloir pathway)